KBase model GCF_000215745.1: Fatty Acid Degradation
Organism: Klebsiella aerogenes KCTC 2190
4 reactions and 8 genes.
The model file names no subsystems; reactions are grouped by the subsystem or pathway that their identifiers have in BiGG, VMH, KEGG or MetaCyc, so a group may be only a fragment of its pathway.

1. (S)-3-Hydroxybutanoyl-CoA:NAD+ oxidoreductase, EC 1.1.1.211, 1.1.1.35
   NAD + (S)-3-Hydroxybutyryl-CoA ⇌ NADH + H+ + Acetoacetyl-CoA  (cytosol)
   Genes: EAE_08050 and EAE_17520 and EAE_24665

2. Acetyl-CoA:acetyl-CoA C-acetyltransferase, EC 2.3.1.9
   2 Acetyl-CoA ⇌ CoA + Acetoacetyl-CoA  (cytosol)
   Genes: (EAE_17525 and EAE_24670 and EAE_08045) or (EAE_18180 and EAE_24670 and EAE_17525 and EAE_20470 and EAE_08045)

3. (S)-3-Hydroxybutanoyl-CoA 3-epimerase, EC 5.1.2.3
   (S)-3-Hydroxybutyryl-CoA ⇌ (R)-3-Hydroxybutanoyl-CoA  (cytosol)
   Genes: EAE_08050 and EAE_24665

4. (S)-3-Hydroxybutanoyl-CoA hydro-lyase, EC 4.2.1.-, 4.2.1.17, 4.2.1.55
   (S)-3-Hydroxybutyryl-CoA ⇌ H2O + Crotonyl-CoA  (cytosol)
   Genes: EAE_08050 and EAE_24665

Genes: EAE_08050, EAE_17520, EAE_24665, EAE_17525, EAE_24670, EAE_08045, EAE_18180, EAE_20470